# Cardiolipin Biosynthesis CL(10:0/14:0/22:0/22:1(11Z)) (SMP0003432, PW004230)

Organism: Saccharomyces cerevisiae
Category: Metabolic

## Description
The biosynthesis of cardiolipin (CL) begins in the endoplasmic reticulum. Glycerone phosphate interacts with an NADPH resulting in the release of NADP and glycerol 3-phosphate. Glycerol 3-phosphate reacts with glycerol-3-phosphate O-acyltransferase resulting in the release of 1-acyl-sn-glycerol 3-phosphate (lysophosphatidic acid or LysoPA). The resulting compound reacts with an acyl-CoA via lysophosphatidate acyltransferase, resulting in the release of a phosphatidic acid (PA or 1,2-diacyl-sn-glycerol 3-phosphate). Phosphatidic acid is transported to the mitochondrial outer membrane. Once in, it gets transported into the mitochondrial inner membrane. The phosphatidic acid reacts with cytidine triphosphate through a phosphatidate cytidyltransferase resulting in the release of a CDP-diacylglycerol (CDP-DG). The resulting compound reacts with a glycerol 3-phosphate through a CDP-diacylglycerol-glycerol-3-phosphate 3-phosphatidyltransferase resulting in the release of cytidine monophosphate and phosphatidylglycerophosphate (PGP). PGP reacts with phosphatidylglycerophosphatase GEP4 resulting in the release of phosphatidylglycerol (PG). PG reacts with a CDP-DG through a cardiolipin synthase resulting in the release of CL and cytidine monophosphate. Cardiolipin remodelling begins with the removal of an acyl chain to form 1-monolysocardiolipin (1-MLCL) via the lipase Cld1p. This is followed by the enzyme Taz1p transferring an acyl chain from a phospholipid (e.g. phosphatidylcholine) to reform cardiolipin.

## Steps
1. Hydrogen Ion + Glycerone phosphate + NADPH => NADP + Glycerol 3-phosphate
2. (2E)-Hexadecenoyl-CoA + Glycerol 3-phosphate => Coenzyme A + 1-palmitoylglycerol 3-phosphate; enzyme: Glycerol-3-phosphate O-acyltransferase (GPT2, SCT1)
3. Palmityl-CoA + 1-palmitoylglycerol 3-phosphate => Coenzyme A + PA(10:0/14:0); enzyme: oleoyl-CoA: lysophosphatidate acyltransferase (LOA1, ALE1, TGL4, SLC1, TGL5)
4. Transport: PA(10:0/14:0) [Mitochondrial Outer Membrane] => PA(10:0/14:0) [Inner Membrane]; transporter: Ups1/Mdm35p heterodimer (UPS1, MDM35)
5. Transport: PA(10:0/14:0) [Endoplasmic Reticulum] => PA(10:0/14:0) [Mitochondrial Outer Membrane]; transporter: ERMES COMPLEX (MMM1, MDM12, MDM10, MDM34)
6. PA(10:0/14:0) + Cytidine triphosphate + Hydrogen Ion => CDP-DG(10:0/14:0) + Pyrophosphate; enzyme: Phosphatidate cytidylyltransferase (CDS1, TAM41); EC 2.7.7.41
7. CDP-DG(10:0/14:0) + Glycerol 3-phosphate => Cytidine monophosphate + PGP(16:0/16:0) + Hydrogen Ion; enzyme: CDP-diacylglycerol--glycerol-3-phosphate 3-phosphatidyltransferase (PGS1); EC 2.7.8.5
8. Water + PGP(16:0/16:0) => PG(16:0/16:0) + Phosphate; enzyme: Phosphatidylglycerophosphatase GEP4, mitochondrial (GEP4); EC 3.1.3.27
9. PG(16:0/16:0) + CDP-DG(16:0/16:0) => Cytidine monophosphate + Hydrogen Ion + CL(10:0/14:0/22:0/22:1(11Z)); enzyme: Cardiolipin synthase (CMP-forming) (CRD1); EC 2.7.8.41
10. CL(10:0/14:0/22:0/22:1(11Z)) => CL(10:0/14:0/22:0/22:1(11Z)) (the change is not specified)
11. CL(10:0/14:0/22:0/22:1(11Z)) => 1-MLCL(0:0/10:0/14:0/22:0); enzyme: lipase Cldp1 (CENPK1137D_3078)
12. 1-MLCL(0:0/10:0/14:0/22:0) => 2-MLCL(10:0/14:0/22:0/0:0)
13. 2-MLCL(10:0/14:0/22:0/0:0) => 2-MLCL(10:0/14:0/22:0/0:0) (the change is not specified)
14. 2-MLCL(10:0/14:0/22:0/0:0) => CL(10:0/14:0/22:0/22:1(11Z)); enzyme: transacylase Taz1p (CENPK1137D_1833)

## Proteins
Glycerol-3-phosphate O-acyltransferase 2 (GPT2, P36148); Glycerol-3-phosphate O-acyltransferase 1 (SCT1, P32784); acyl-CoA:lyso-phospholipid acyltransferase (ALE1, Q08548); Probable 1-acyl-sn-glycerol-3-phosphate acyltransferase (SLC1, P33333); Lipase 4 (TGL4, P36165); Lysophosphatidic acid:oleoyl-CoA acyltransferase 1 (LOA1, Q06508); Lipase 5 (TGL5, Q12043); CDP-diacylglycerol--glycerol-3-phosphate 3-phosphatidyltransferase (PGS1, P25578); Phosphatidate cytidylyltransferase, mitochondrial (TAM41, P53230); Phosphatidylglycerophosphatase GEP4, mitochondrial (GEP4, P38812); Protein UPS1, mitochondrial (UPS1, Q05776); Mitochondrial distribution and morphology protein 34 (MDM34, P53083); Phosphatidate cytidylyltransferase (CDS1, P38221); Mitochondrial distribution and morphology protein 35 (MDM35, O60200); Maintenance of mitochondrial morphology protein 1 (MMM1, P41800); Mitochondrial distribution and morphology protein 10 (MDM10, P18409); Mitochondrial distribution and morphology protein 12 (MDM12, Q92328); Cardiolipin synthase (CMP-forming) (CRD1, Q07560); lipase Cldp1 (CENPK1137D_3078, N1P9W4); transacylase Taz1p (CENPK1137D_1833, N1NWI7)

## Metabolites
(2E)-Hexadecenoyl-CoA; 1-MLCL(0:0/10:0/14:0/22:0); 1-palmitoylglycerol 3-phosphate; 2-MLCL(10:0/14:0/22:0/0:0); CDP-DG(10:0/14:0); CDP-DG(16:0/16:0); CL(10:0/14:0/22:0/22:1(11Z)); Coenzyme A; Cytidine monophosphate; Cytidine triphosphate; Glycerol 3-phosphate; Glycerone phosphate; Hydrogen Ion; NADP; NADPH; PA(10:0/14:0); PG(16:0/16:0); PGP(16:0/16:0); Palmityl-CoA; Phosphate; Pyrophosphate; Water